# Teichoic acid biosynthesis - Cronobacter sakazakii ATCC 29544
KEGG pathway csj00552
Organism: Cronobacter sakazakii ATCC 29544 (Prokaryotes > Bacteria > Enterobacteria > Cronobacter)
Derived from the reference map by orthology, which does not show that the pathway is active here.
Class: Metabolism > Glycan biosynthesis and metabolism

Reactions:
- di-trans,poly-cis-Undecaprenyl diphosphate => di-trans,poly-cis-Undecaprenyl phosphate. di-trans,poly-cis-Undecaprenyl diphosphate + H2O <=> di-trans,poly-cis-Undecaprenyl phosphate + Orthophosphate (R05627, EC 3.6.1.27). Catalysed by undecaprenyl-diphosphatase: CSK29544_01623; undecaprenyl-diphosphatase: CSK29544_03803.
- UDP-N-acetyl-D-glucosamine + di-trans,poly-cis-Undecaprenyl phosphate => N-Acetyl-alpha-D-glucosaminyl-diphospho-ditrans,octacis-undecaprenol. UDP-N-acetyl-D-glucosamine + di-trans,poly-cis-Undecaprenyl phosphate <=> N-Acetyl-alpha-D-glucosaminyl-diphospho-ditrans,octacis-undecaprenol + UMP (R12859, EC 2.7.8.33). Catalysed by UDP-GlcNAc:undecaprenyl-phosphate/decaprenyl-phosphate GlcNAc-1-phosphate transferase: CSK29544_00732.
